One subsystem of 553199.9 (emmamglass/PATHGENN), a genome-scale metabolic model of Cutibacterium acnes SK137: 14 reactions and 29 genes.
The model file names no subsystems; reactions are grouped by the subsystem or pathway that their identifiers have in BiGG, VMH, KEGG or MetaCyc, so a group may be only a fragment of its pathway.
Gene identifiers with a prefix, such as pac:PPA1484, appear to be sequence matches in KEGG and can belong to other species.

reaction | equation | compartment | EC | gene rule | PMID
Protein-N(pai)-phosphohistidine:sugar N(pai)-phosphotransferase | Sorbitol + Protein N-pros-phosphohistidine <-> D-mannitol-1-phosphate + Protein histidine | cytosol | 2.7.1.69 | pac:PPA1484 or pac:PPA1486 or pac:PPA1485 or pav:TIA2EST22_01785 | -
Protein-N(pai)-phosphohistidine:sugar N(pai)-phosphotransferase | D-Mannitol + Protein N-pros-phosphohistidine <-> 1-O-phosphonato-D-mannitol + Protein histidine | cytosol | 2.7.1.69 | pak:HMPREF0675_3978 or dat:HRM2_08670 or pav:TIA2EST22_04575 | -
Protein-N(pai)-phosphohistidine:sugar N(pai)-phosphotransferase | D-Fructose + Protein N-pros-phosphohistidine <-> D-fructose-1-phosphate + Protein histidine | cytosol | 2.7.1.69 | pac:PPA2232 or pac:PPA2233 or pac:PPA0142 | -
D-Fructose 1-phosphate D-glyceraldehyde-3-phosphate-lyase | D-fructose-1-phosphate <-> D-Glyceraldehyde + Glycerone-phosphate | cytosol | 4.1.2.13 | pach:PAGK_1936 or pac:PPA2011 | -
L-Fuculose-1-Phosphate Lactaldehyde-Lyase | L-Fuculose1-phosphate <-> L-Lactaldehyde + Glycerone-phosphate | cytosol | 4.1.2.17 | tpy:CQ11_03105 | -
ATP:D-glyceraldehyde 3-phosphotransferase | ATP + D-Glyceraldehyde <-> ADP + H+ + Glyceraldehyde3-phosphate | cytosol | 2.7.1.28 | pak:HMPREF0675_3688 | -
beta-D-Fructan fructohydrolase | Levan + H2O <-> D-Fructose | cytosol | 3.2.1.80 | marf:CJ739_2575 | -
D-Glucitol:NAD+ 2-oxidoreductase | NAD + Sorbitol <-> NADH + H+ + D-Fructose | cytosol | 1.1.1.124, 1.1.1.138, 1.1.1.14 | pak:HMPREF0675_3976 or pac:PPA0621 | -
L-Fucose Aldose-Ketose-Isomerase | L-Fucose <-> L-Fuculose | cytosol | 5.3.1.25, 5.3.1.3 | pak:HMPREF0675_3675 or aos:AXE84_00180 | -
D-Allose-6-Phosphate Aldose-Ketose-Isomerase | D-Allose 6-phosphate <-> Allulose 6-phosphate | cytosol | 5.3.1.- | pac:PPA2324 or pak:HMPREF0675_4661 | -
D-Mannose 6-phosphate 1,6-phosphomutase | D-Mannose1-phosphate <-> D-mannose-6-phosphate | cytosol | 5.4.2.8 | pak:HMPREF0675_4776 or acij:JS278_02585 | -
D-mannose-6-phosphate aldose-ketose-isomerase | D-mannose-6-phosphate <-> 6-O-phosphonato-beta-D-fructofuranose | cytosol | 5.3.1.8 | pac:PPA0008 or pak:HMPREF0675_3489 or ace:Acel_0467 | -
Diphosphate:Beta-D-Fructose-6-Phosphate 1-Phosphotransferase | PPi + 6-O-phosphonato-beta-D-fructofuranose <-> Phosphate + H+ + 1,6-di-O-phosphonato-beta-D-fructofuranose | cytosol | 2.7.1.90 | pach:PAGK_0090 or pak:HMPREF0675_4153 | -
Mannose-1-Phosphate Guanylyltransferase | GTP + D-Mannose1-phosphate -> PPi + GDP-mannose | cytosol | 2.7.7.13 | pak:HMPREF0675_4747 | -

Genes: pach:PAGK_1936, pac:PPA2011, pac:PPA1484, pac:PPA1486, pac:PPA1485, pav:TIA2EST22_01785, pak:HMPREF0675_3978, dat:HRM2_08670, pav:TIA2EST22_04575, pac:PPA0008, pak:HMPREF0675_3489, ace:Acel_0467, marf:CJ739_2575, pac:PPA2232, pac:PPA2233, pac:PPA0142, pak:HMPREF0675_3675, aos:AXE84_00180, pach:PAGK_0090, pak:HMPREF0675_4153, pac:PPA2324, pak:HMPREF0675_4661, pak:HMPREF0675_4776, acij:JS278_02585, tpy:CQ11_03105, pak:HMPREF0675_3976, pac:PPA0621, pak:HMPREF0675_3688, pak:HMPREF0675_4747

Subsystem: Fructose and mannose metabolism